Histidine metabolism - Pasteurella multocida subsp. multocida 3480
KEGG pathway pul00340
Organism: Pasteurella multocida subsp. multocida 3480 (Prokaryotes > Bacteria > other Gammaproteobacteria > Pasteurella)
Derived from the reference map by orthology, which does not show that the pathway is active here.
Class: Metabolism > Amino acid metabolism

Histidine biosynthesis, PRPP => histidine (module M00026, complete in this genome):
Step 1: 5-Phospho-alpha-D-ribose 1-diphosphate <=> 1-(5-Phospho-D-ribosyl)-ATP. 1-(5-Phospho-D-ribosyl)-ATP + Diphosphate <=> ATP + 5-Phospho-alpha-D-ribose 1-diphosphate (R01071, EC 2.4.2.17). Catalysed by ATP phosphoribosyltransferase: NT08PM_2272.
Step 2: 1-(5-Phospho-D-ribosyl)-ATP => Phosphoribosyl-AMP. 1-(5-Phospho-D-ribosyl)-ATP + H2O <=> Phosphoribosyl-AMP + Diphosphate (R04035, EC 3.6.1.31). Catalysed by phosphoribosyl-AMP cyclohydrolase / phosphoribosyl-ATP pyrophosphohydrolase: NT08PM_2261.
Step 3: Phosphoribosyl-AMP => 5-(5-Phospho-D-ribosylaminoformimino)-1-(5-phosphoribosyl)-imidazole-4-carboxamide. Phosphoribosyl-AMP + H2O <=> 5-(5-Phospho-D-ribosylaminoformimino)-1-(5-phosphoribosyl)-imidazole-4-carboxamide (R04037, EC 3.5.4.19). Catalysed by phosphoribosyl-AMP cyclohydrolase / phosphoribosyl-ATP pyrophosphohydrolase: NT08PM_2261.
Step 4: 5-(5-Phospho-D-ribosylaminoformimino)-1-(5-phosphoribosyl)-imidazole-4-carboxamide <=> N-(5'-Phospho-D-1'-ribulosylformimino)-5-amino-1-(5''-phospho-D-ribosyl)-4-imidazolecarboxamide (R04640, EC 5.3.1.16). Catalysed by phosphoribosylformimino-5-aminoimidazole carboxamide ribotide isomerase: NT08PM_2263.
Step 5: N-(5'-Phospho-D-1'-ribulosylformimino)-5-amino-1-(5''-phospho-D-ribosyl)-4-imidazolecarboxamide => D-erythro-1-(Imidazol-4-yl)glycerol 3-phosphate. N-(5'-Phospho-D-1'-ribulosylformimino)-5-amino-1-(5''-phospho-D-ribosyl)-4-imidazolecarboxamide + L-Glutamine <=> D-erythro-1-(Imidazol-4-yl)glycerol 3-phosphate + 1-(5'-Phosphoribosyl)-5-amino-4-imidazolecarboxamide + L-Glutamate (R04558, EC 4.3.2.10). Catalysed by imidazole glycerol-phosphate synthase subunit HisF: NT08PM_2262; imidazole glycerol-phosphate synthase subunit HisH: NT08PM_2264.
Step 6: D-erythro-1-(Imidazol-4-yl)glycerol 3-phosphate => 3-(Imidazol-4-yl)-2-oxopropyl phosphate. D-erythro-1-(Imidazol-4-yl)glycerol 3-phosphate <=> 3-(Imidazol-4-yl)-2-oxopropyl phosphate + H2O (R03457, EC 4.2.1.19). Catalysed by imidazoleglycerol-phosphate dehydratase / histidinol-phosphatase: NT08PM_2266.
Step 7: 3-(Imidazol-4-yl)-2-oxopropyl phosphate <=> L-Histidinol phosphate. L-Histidinol phosphate + 2-Oxoglutarate <=> 3-(Imidazol-4-yl)-2-oxopropyl phosphate + L-Glutamate (R03243, EC 2.6.1.9). Catalysed by histidinol-phosphate aminotransferase: NT08PM_0422, NT08PM_2267.
Step 8: L-Histidinol phosphate => L-Histidinol. L-Histidinol phosphate + H2O <=> L-Histidinol + Orthophosphate (R03013, EC 3.1.3.15). Catalysed by imidazoleglycerol-phosphate dehydratase / histidinol-phosphatase: NT08PM_2266.
Step 9: L-Histidinol => L-Histidinal. L-Histidinol + NAD+ <=> L-Histidinal + NADH + H+ (R03012, EC 1.1.1.23). Catalysed by histidinol dehydrogenase: NT08PM_2269.
Step 10: L-Histidinal => L-Histidine. L-Histidinal + H2O + NAD+ <=> L-Histidine + NADH + H+ (R01163, EC 1.1.1.23). Catalysed by histidinol dehydrogenase: NT08PM_2269.

Modules complete in this genome:
Histidine biosynthesis, PRPP => histidine (M00026)
